Pathway: Metabolic pathways - Pseudocitrobacter corydidari (part 11 of 11)
KEGG pathway psgc01100
Organism: Pseudocitrobacter corydidari (Prokaryotes > Bacteria > Enterobacteria > Pseudocitrobacter)
Derived from the reference map by orthology, which does not show that the pathway is active here.

Further reactions
  UDPMurNAc(oyl-L-Ala-D-gamma-Glu-L-Lys-D-Ala-D-Ala) <=> MurAc(oyl-L-Ala-D-gamma-Glu-L-Lys-D-Ala-D-Ala)-diphospho-undecaprenol. UDPMurNAc(oyl-L-Ala-D-gamma-Glu-L-Lys-D-Ala-D-Ala) + di-trans,poly-cis-Undecaprenyl phosphate <=> UMP + MurAc(oyl-L-Ala-D-gamma-Glu-L-Lys-D-Ala-D-Ala)-diphospho-undecaprenol (R05629, EC 2.7.8.13). Catalysed by phospho-N-acetylmuramoyl-pentapeptide-transferase: mraY.
  MurAc(oyl-L-Ala-D-gamma-Glu-L-Lys-D-Ala-D-Ala)-diphospho-undecaprenol <=> Undecaprenyl-diphospho-N-acetylmuramoyl-(N-acetylglucosamine)-L-alanyl-gamma-D-glutamyl-L-lysyl-D-alanyl-D-alanine. MurAc(oyl-L-Ala-D-gamma-Glu-L-Lys-D-Ala-D-Ala)-diphospho-undecaprenol + UDP-N-acetyl-alpha-D-glucosamine <=> Undecaprenyl-diphospho-N-acetylmuramoyl-(N-acetylglucosamine)-L-alanyl-gamma-D-glutamyl-L-lysyl-D-alanyl-D-alanine + UDP (R05662, EC 2.4.1.227). Catalysed by UDP-N-acetylglucosamine--N-acetylmuramyl-(pentapeptide) pyrophosphoryl-undecaprenol N-acetylglucosamine transferase: murG.
  XTP <=> Xanthosine 5'-phosphate. XTP + H2O <=> Xanthosine 5'-phosphate + Diphosphate (R02720, EC 3.6.1.66). Catalysed by XTP/dITP diphosphohydrolase: rdgB.
  L-Sorbose <=> Sorbose 1-phosphate. Protein N(pi)-phospho-L-histidine + L-Sorbose <=> Protein histidine + Sorbose 1-phosphate (R04076, EC 2.7.1.206). Catalysed by sorbose PTS system EIIA component: sorF (G163CM_32910); sorbose PTS system EIIB component: sorB (G163CM_32920); sorbose PTS system EIIC component: sorA (G163CM_32930); sorbose PTS system EIID component: sorM (G163CM_32940).
  Pantetheine <=> Pantetheine 4'-phosphate. ATP + Pantetheine <=> ADP + Pantetheine 4'-phosphate (R02971, EC 2.7.1.33). Catalysed by type I pantothenate kinase: coaA.
  UDP-N-acetylmuramoyl-L-alanine <=> UDP-N-acetylmuramate. ATP + UDP-N-acetylmuramate + L-Alanine <=> ADP + Orthophosphate + UDP-N-acetylmuramoyl-L-alanine (R03193, EC 6.3.2.8). Catalysed by UDP-N-acetylmuramate--alanine ligase: murC (G163CM_28090).
  O-Acetyl-L-homoserine <=> L-Cystathionine. O-Acetyl-L-homoserine + L-Cysteine <=> L-Cystathionine + Acetate (R03217, EC 2.5.1.48). Catalysed by cystathionine gamma-synthase: metB.
  3-Hydroxyphenylacetate <=> 3,4-Dihydroxyphenylacetate. 3-Hydroxyphenylacetate + Oxygen + NADH + H+ <=> 3,4-Dihydroxyphenylacetate + NAD+ + H2O (R03299, EC 1.14.14.9). Catalysed by 4-hydroxyphenylacetate 3-monooxygenase: hpaB; flavin reductase (NADH): hpaC.
  2-Carboxy-2,5-dihydro-5-oxofuran-2-acetate <=> 3-Carboxy-cis,cis-muconate (R03307, EC 5.5.1.2). Catalysed by 3-carboxy-cis,cis-muconate cycloisomerase: purB_1 (G163CM_02410), pcaB (G163CM_11140).
  3-Carboxy-cis,cis-muconate <=> 3,4-Dihydroxybenzoate. 3,4-Dihydroxybenzoate + Oxygen <=> 3-Carboxy-cis,cis-muconate (R01631, EC 1.13.11.3). Catalysed by protocatechuate 3,4-dioxygenase, alpha subunit: pcaG (G163CM_13510); protocatechuate 3,4-dioxygenase, beta subunit: pcaH (G163CM_13500).
  3-(2,3-Dihydroxyphenyl)propanoate <=> 2-Hydroxy-6-oxonona-2,4-diene-1,9-dioate. 3-(2,3-Dihydroxyphenyl)propanoate + Oxygen <=> 2-Hydroxy-6-oxonona-2,4-diene-1,9-dioate (R04376, EC 1.13.11.16). Catalysed by 2,3-dihydroxyphenylpropionate 1,2-dioxygenase: mhpB.
  2-Carboxy-2,5-dihydro-5-oxofuran-2-acetate <=> 2-Oxo-2,3-dihydrofuran-5-acetate. 2-Carboxy-2,5-dihydro-5-oxofuran-2-acetate <=> 2-Oxo-2,3-dihydrofuran-5-acetate + CO2 (R03470, EC 4.1.1.44). Catalysed by 4-carboxymuconolactone decarboxylase: G163CM_11160, G163CM_34800.
  2',3'-Cyclic AMP <=> 3'-AMP. 2',3'-Cyclic AMP + H2O <=> 3'-AMP (R03537, EC 3.1.4.16). Catalysed by 2',3'-cyclic-nucleotide 2'-phosphodiesterase / 3'-nucleotidase: cpdB (G163CM_30880).
  3'-AMP <=> Adenosine. 3'-AMP + H2O <=> Adenosine + Orthophosphate (R01562, EC 3.1.3.6). Catalysed by 2',3'-cyclic-nucleotide 2'-phosphodiesterase / 3'-nucleotidase: cpdB; 5'/3'-nucleotidase: surE_1, surE_2.
  2',3'-Cyclic UMP <=> 3'-UMP. 2',3'-Cyclic UMP + H2O <=> 3'-UMP (R03538, EC 3.1.4.16). Catalysed by 2',3'-cyclic-nucleotide 2'-phosphodiesterase / 3'-nucleotidase: cpdB.
  3'-UMP <=> Uridine. 3'-UMP + H2O <=> Uridine + Orthophosphate (R01877, EC 3.1.3.6). Catalysed by 2',3'-cyclic-nucleotide 2'-phosphodiesterase / 3'-nucleotidase: cpdB; 5'/3'-nucleotidase: surE_1, surE_2.
  Cyanate <=> Carbamate. Cyanate + H+ + HCO3- <=> CO2 + Carbamate (R03546, EC 4.2.1.104). Catalysed by cyanate lyase: cynS (G163CM_43300).
  Carbamate <=> Carbamoyl phosphate. ATP + Carbamate <=> ADP + Carbamoyl phosphate (R01395, EC 2.7.2.2, 6.3.5.5). Catalysed by carbamate kinase: arcC1, arcC2_1, arcC2_2; carbamoyl-phosphate synthase large subunit: carB_3; carbamoyl-phosphate synthase small subunit: carA.
  D-Allose 6-phosphate <=> D-Allulose 6-phosphate (R09030, EC 5.3.1.6). Catalysed by ribose 5-phosphate isomerase B: lacB.
  L-Selenocysteine <=> L-Alanine + Hydrogen selenide. L-Selenocysteine + Reduced acceptor <=> Hydrogen selenide + L-Alanine + Acceptor (R03599, EC 4.4.1.16). Catalysed by cysteine desulfurase / selenocysteine lyase: sufS (G163CM_09890).
  Hydrogen selenide <=> Selenophosphoric acid. ATP + Hydrogen selenide + H2O <=> AMP + Selenophosphoric acid + Orthophosphate (R03595, EC 2.7.9.3). Catalysed by selenide, water dikinase: selD (G163CM_15410).
  Selenophosphoric acid <=> L-Selenocysteinyl-tRNA(Sec). L-Seryl-tRNA(Sec) + Selenophosphoric acid <=> L-Selenocysteinyl-tRNA(Sec) + Orthophosphate (R08219, EC 2.9.1.1). Catalysed by L-seryl-tRNA(Ser) seleniumtransferase: dgaE (G163CM_30550), selA (G163CM_37380).
  Linoleate <=> Phosphatidylcholine. Phosphatidylcholine + H2O <=> 1-Acyl-sn-glycero-3-phosphocholine + Linoleate (R07064, EC 3.1.1.4). Catalysed by phospholipase A1/A2: pldA.
  Glutaminyl-tRNA <=> L-Glutamine. ATP + L-Glutamine + tRNA(Gln) <=> AMP + Diphosphate + Glutaminyl-tRNA (R03652, EC 6.1.1.18). Catalysed by glutaminyl-tRNA synthetase: glnS (G163CM_21640).
  Aminoacetone <=> Methylglyoxal. Aminoacetone + H2O + Oxygen <=> Methylglyoxal + Ammonia + Hydrogen peroxide (R02529, EC 1.4.3.21). Catalysed by primary-amine oxidase: tynA.
  Phylloquinone <=> Phylloquinol. Phylloquinone + NADH + H+ <=> Phylloquinol + NAD+ (R03816, EC 1.6.5.2). Catalysed by NAD(P)H dehydrogenase (quinone): wrbA; NAD(P)H dehydrogenase (quinone): qorB.
  2',3'-Cyclic CMP <=> 3'-CMP. 2',3'-Cyclic CMP + H2O <=> 3'-CMP (R03929, EC 3.1.4.16). Catalysed by 2',3'-cyclic-nucleotide 2'-phosphodiesterase / 3'-nucleotidase: cpdB.
  3'-CMP <=> Cytidine. 3'-CMP + H2O <=> Cytidine + Orthophosphate (R02370, EC 3.1.3.6). Catalysed by 2',3'-cyclic-nucleotide 2'-phosphodiesterase / 3'-nucleotidase: cpdB; 5'/3'-nucleotidase: surE_1, surE_2.
  3-Hydroxyisovaleryl-CoA <=> 3-Methylcrotonyl-CoA. 3-Hydroxyisovaleryl-CoA <=> 3-Methylcrotonyl-CoA + H2O (R04137, EC 4.2.1.17). Catalysed by enoyl-CoA hydratase: paaF; 3-hydroxyacyl-CoA dehydrogenase / enoyl-CoA hydratase / 3-hydroxybutyryl-CoA epimerase: fadJ; 3-hydroxyacyl-CoA dehydrogenase / enoyl-CoA hydratase / 3-hydroxybutyryl-CoA epimerase / enoyl-CoA isomerase: fadB.
  (2S,3S)-3-Hydroxy-2-methylbutanoyl-CoA <=> 2-Methylacetoacetyl-CoA. (2S,3S)-3-Hydroxy-2-methylbutanoyl-CoA + NAD+ <=> 2-Methylacetoacetyl-CoA + NADH + H+ (R04203, EC 1.1.1.35). Catalysed by 3-hydroxyacyl-CoA dehydrogenase / enoyl-CoA hydratase / 3-hydroxybutyryl-CoA epimerase: fadJ; 3-hydroxyacyl-CoA dehydrogenase / enoyl-CoA hydratase / 3-hydroxybutyryl-CoA epimerase / enoyl-CoA isomerase: fadB.
  (2S,3S)-3-Hydroxy-2-methylbutanoyl-CoA <=> 2-Methylbut-2-enoyl-CoA. (2S,3S)-3-Hydroxy-2-methylbutanoyl-CoA <=> 2-Methylbut-2-enoyl-CoA + H2O (R04204, EC 4.2.1.17). Catalysed by enoyl-CoA hydratase: paaF; 3-hydroxyacyl-CoA dehydrogenase / enoyl-CoA hydratase / 3-hydroxybutyryl-CoA epimerase: fadJ; 3-hydroxyacyl-CoA dehydrogenase / enoyl-CoA hydratase / 3-hydroxybutyryl-CoA epimerase / enoyl-CoA isomerase: fadB.
  3-(3-Hydroxyphenyl)propanoic acid <=> 3-(2,3-Dihydroxyphenyl)propanoate. 3-(3-Hydroxyphenyl)propanoic acid + Oxygen + NADH + H+ <=> 3-(2,3-Dihydroxyphenyl)propanoate + H2O + NAD+ (R06786, EC 1.14.13.127). Catalysed by 3-(3-hydroxy-phenyl)propionate hydroxylase: mhpA.
  Phenylpropanoate <=> cis-3-(Carboxy-ethyl)-3,5-cyclo-hexadiene-1,2-diol. Phenylpropanoate + Oxygen + NADH + H+ <=> cis-3-(Carboxy-ethyl)-3,5-cyclo-hexadiene-1,2-diol + NAD+ (R06782, EC 1.14.12.19). Catalysed by 3-phenylpropionate/trans-cinnamate dioxygenase ferredoxin reductase component: hcaD, cmtAa; 3-phenylpropionate/trans-cinnamate dioxygenase subunit alpha: hcaE; 3-phenylpropionate/trans-cinnamate dioxygenase subunit beta: hcaF; 3-phenylpropionate/trans-cinnamate dioxygenase ferredoxin component: hcaC.
  cis-3-(Carboxy-ethyl)-3,5-cyclo-hexadiene-1,2-diol <=> 3-(2,3-Dihydroxyphenyl)propanoate. cis-3-(Carboxy-ethyl)-3,5-cyclo-hexadiene-1,2-diol + NAD+ <=> 3-(2,3-Dihydroxyphenyl)propanoate + NADH + H+ (R06784, EC 1.3.1.87). Catalysed by 2,3-dihydroxy-2,3-dihydrophenylpropionate dehydrogenase: hcaB.
  L-Selenocysteine <=> L-Selenocystathionine. O-Phosphorylhomoserine + L-Selenocysteine <=> L-Selenocystathionine + Orthophosphate (R04944, EC 2.5.1.48). Catalysed by cystathionine gamma-synthase: metB.
  L-Selenocystathionine <=> Selenohomocysteine. L-Selenocystathionine + H2O <=> Selenohomocysteine + Ammonia + Pyruvate (R04941, EC 4.4.1.13). Catalysed by cysteine-S-conjugate beta-lyase: metC; cysteine-S-conjugate beta-lyase: malY.
  Selenohomocysteine <=> L-Selenomethionine. Selenohomocysteine + 5-Methyltetrahydropteroyltri-L-glutamate <=> L-Selenomethionine + Tetrahydropteroyltri-L-glutamate (R09365, EC 2.1.1.13, 2.1.1.14). Catalysed by 5-methyltetrahydrofolate--homocysteine methyltransferase: metH; 5-methyltetrahydropteroyltriglutamate--homocysteine methyltransferase: xecA1, metE.
  L-Selenomethionine <=> Selenomethionyl-tRNA(Met). ATP + L-Selenomethionine + tRNA(Met) <=> AMP + Diphosphate + Selenomethionyl-tRNA(Met) (R04773, EC 6.1.1.10). Catalysed by methionyl-tRNA synthetase: metG (G163CM_05060).
  L-Selenocysteine <=> L-Selenocystathionine. O-Succinyl-L-homoserine + L-Selenocysteine <=> L-Selenocystathionine + Succinate (R04946, EC 2.5.1.48). Catalysed by cystathionine gamma-synthase: metB.
  2',3'-Cyclic GMP <=> Guanosine 3'-phosphate. 2',3'-Cyclic GMP + H2O <=> Guanosine 3'-phosphate (R05135, EC 3.1.4.16). Catalysed by 2',3'-cyclic-nucleotide 2'-phosphodiesterase / 3'-nucleotidase: cpdB.
  Guanosine 3'-phosphate <=> Guanosine. Guanosine 3'-phosphate + H2O <=> Guanosine + Orthophosphate (R02148, EC 3.1.3.6). Catalysed by 2',3'-cyclic-nucleotide 2'-phosphodiesterase / 3'-nucleotidase: cpdB; 5'/3'-nucleotidase: surE_1, surE_2.
  trans-3-Chloroallyl aldehyde <=> trans-3-Chloro-2-propene-1-ol. trans-3-Chloro-2-propene-1-ol + NAD+ <=> trans-3-Chloroallyl aldehyde + NADH + H+ (R05233, EC 1.1.1.1). Catalysed by S-(hydroxymethyl)glutathione dehydrogenase / alcohol dehydrogenase: frmA; acetaldehyde dehydrogenase / alcohol dehydrogenase: adhE; alcohol dehydrogenase, propanol-preferring: adhP; alcohol dehydrogenase: adhB_1, adhB_2.
  cis-3-Chloroallyl aldehyde <=> cis-3-Chloro-2-propene-1-ol. cis-3-Chloro-2-propene-1-ol + NAD+ <=> cis-3-Chloroallyl aldehyde + NADH + H+ (R05234, EC 1.1.1.1). Catalysed by S-(hydroxymethyl)glutathione dehydrogenase / alcohol dehydrogenase: frmA; acetaldehyde dehydrogenase / alcohol dehydrogenase: adhE; alcohol dehydrogenase, propanol-preferring: adhP; alcohol dehydrogenase: adhB_1, adhB_2.
  cis-2-Chloro-4-carboxymethylenebut-2-en-1,4-olide <=> 2-Chloromaleylacetate. cis-2-Chloro-4-carboxymethylenebut-2-en-1,4-olide + H2O <=> 2-Chloromaleylacetate (R05511, EC 3.1.1.45). Catalysed by carboxymethylenebutenolidase: clcD, G163CM_43120.
  D-Galactarate <=> 5-Dehydro-4-deoxy-D-glucarate. D-Galactarate <=> 5-Dehydro-4-deoxy-D-glucarate + H2O (R05608, EC 4.2.1.42). Catalysed by galactarate dehydratase: garD (G163CM_41820); L-talarate/galactarate dehydratase: G163CM_11410.
  Reduced riboflavin <=> Riboflavin. Reduced riboflavin + NADP+ <=> Riboflavin + NADPH + H+ (R05707, EC 1.5.1.41). Catalysed by NAD(P)H-flavin reductase: fre.
  Cobalt-precorrin 3 <=> Cobalt-precorrin 4. Cobalt-precorrin 3 + S-Adenosyl-L-methionine <=> Cobalt-precorrin 4 + S-Adenosyl-L-homocysteine (R05809, EC 2.1.1.131). Catalysed by precorrin-3B C17-methyltransferase / cobalt-factor III methyltransferase: cbiH.
  Sorbitol 6-phosphate <=> Sorbose 1-phosphate. Sorbitol 6-phosphate + NADP+ <=> Sorbose 1-phosphate + NADPH + H+ (R03234, EC 1.1.1.-). Catalysed by L-sorbose 1-phosphate reductase: yggP (G163CM_32950).
  Sorbitol 6-phosphate <=> D-Fructose 6-phosphate. Sorbitol 6-phosphate + NAD+ <=> D-Fructose 6-phosphate + NADH + H+ (R07133, EC 1.1.1.140). Catalysed by sorbitol-6-phosphate 2-dehydrogenase: bacC (G163CM_32900).
  L-Allothreonine <=> Glycine. L-Allothreonine <=> Glycine + Acetaldehyde (R06171, EC 4.1.2.48). Catalysed by threonine aldolase: ltaE.
  1-(1-Alkenyl)-sn-glycero-3-phosphoethanolamine <=> O-1-Alk-1-enyl-2-acyl-sn-glycero-3-phosphoethanolamine. O-1-Alk-1-enyl-2-acyl-sn-glycero-3-phosphoethanolamine + H2O <=> 1-(1-Alkenyl)-sn-glycero-3-phosphoethanolamine + Carboxylate (R07379, EC 3.1.1.4). Catalysed by phospholipase A1/A2: pldA.
  (R)-Lipoate <=> Lipoyl-AMP. ATP + (R)-Lipoate <=> Diphosphate + Lipoyl-AMP (R07770, EC 6.3.1.20). Catalysed by lipoate---protein ligase: lplA.
  2-Fluorobenzoate <=> 2-Fluorocyclohexadiene-cis,cis-1,2-diol-1-carboxylate. 2-Fluorobenzoate + NADH + H+ + Oxygen <=> 2-Fluorocyclohexadiene-cis,cis-1,2-diol-1-carboxylate + NAD+ (R08100, EC 1.14.12.10). Catalysed by benzoate/toluate 1,2-dioxygenase subunit alpha: cbdA; benzoate/toluate 1,2-dioxygenase subunit beta: cbdB; benzoate/toluate 1,2-dioxygenase reductase component: benC.
  3-Fluorobenzoate <=> 5-Fluorocyclohexadiene-cis,cis-1,2-diol-1-carboxylate. 3-Fluorobenzoate + NADH + H+ + Oxygen <=> 5-Fluorocyclohexadiene-cis,cis-1,2-diol-1-carboxylate + NAD+ (R08109, EC 1.14.12.10). Catalysed by benzoate/toluate 1,2-dioxygenase subunit alpha: cbdA; benzoate/toluate 1,2-dioxygenase subunit beta: cbdB; benzoate/toluate 1,2-dioxygenase reductase component: benC.
  5-Fluorocyclohexadiene-cis,cis-1,2-diol-1-carboxylate <=> 4-Fluorocatechol. 5-Fluorocyclohexadiene-cis,cis-1,2-diol-1-carboxylate + NAD+ <=> 4-Fluorocatechol + NADH + CO2 + H+ (R08112, EC 1.3.1.25). Catalysed by dihydroxycyclohexadiene carboxylate dehydrogenase: lvr.
  4-Fluorocatechol <=> 3-Fluoro-cis,cis-muconate. 4-Fluorocatechol + Oxygen <=> 3-Fluoro-cis,cis-muconate (R08115, EC 1.13.11.1). Catalysed by catechol 1,2-dioxygenase: catA_1, catA_2.
  3-Fluoro-cis,cis-muconate <=> 4-Fluoromuconolactone (R08116, EC 5.5.1.1). Catalysed by muconate cycloisomerase: catB.
  4-Fluoromuconolactone <=> 2-Maleylacetate. 4-Fluoromuconolactone + H2O <=> 2-Maleylacetate + Hydrofluoric acid (R08121, EC 3.1.1.45). Catalysed by carboxymethylenebutenolidase: clcD, G163CM_43120.
  4-Fluorobenzoate <=> 4-Fluorocyclohexadiene-cis,cis-1,2-diol-1-carboxylate. 4-Fluorobenzoate + NADH + H+ + Oxygen <=> 4-Fluorocyclohexadiene-cis,cis-1,2-diol-1-carboxylate + NAD+ (R08110, EC 1.14.12.10). Catalysed by benzoate/toluate 1,2-dioxygenase subunit alpha: cbdA; benzoate/toluate 1,2-dioxygenase subunit beta: cbdB; benzoate/toluate 1,2-dioxygenase reductase component: benC.
  4-Fluorocyclohexadiene-cis,cis-1,2-diol-1-carboxylate <=> 4-Fluorocatechol. 4-Fluorocyclohexadiene-cis,cis-1,2-diol-1-carboxylate + NAD+ <=> 4-Fluorocatechol + NADH + CO2 + H+ (R08113, EC 1.3.1.25). Catalysed by dihydroxycyclohexadiene carboxylate dehydrogenase: lvr.
  Ethanol <=> Acetaldehyde. Ethanol + Ubiquinone <=> Acetaldehyde + Ubiquinol (R09479, EC 1.1.5.5). Catalysed by alcohol dehydrogenase (quinone), cytochrome c subunit: G163CM_18130.
  FADH2 <=> FAD. FADH2 + NAD+ <=> FAD + NADH + H+ (R09748, EC 1.5.1.36). Catalysed by flavin reductase (NADH): hpaC.
  Reduced riboflavin <=> Riboflavin. Reduced riboflavin + NAD+ <=> Riboflavin + NADH + H+ (R09750, EC 1.5.1.36, 1.5.1.41). Catalysed by flavin reductase (NADH): hpaC; NAD(P)H-flavin reductase: fre.
  Linamarin <=> Acetone cyanohydrin. Linamarin + H2O <=> Acetone cyanohydrin + beta-D-Glucose (R10040, EC 3.2.1.21). Catalysed by beta-glucosidase: G163CM_04820, G163CM_16110.
  Biotin sulfoxide <=> Biotin. Biotin sulfoxide + NADPH + H+ <=> Biotin + NADP+ + H2O (R10127, EC 1.-.-.-). Catalysed by biotin/methionine sulfoxide reductase: bisC (G163CM_37870).
  Propane-1,2-diol <=> Hydroxyacetone. Propane-1,2-diol + NAD+ <=> Hydroxyacetone + NADH + H+ (R10717, EC 1.1.1.6). Catalysed by glycerol dehydrogenase: gldA.
  L-Allothreonine <=> L-2-Amino-3-oxobutanoic acid. L-Allothreonine + NADP+ <=> L-2-Amino-3-oxobutanoic acid + NADPH + H+ (R10851, EC 1.1.1.381). Catalysed by 3-hydroxy acid dehydrogenase / malonic semialdehyde reductase: ydfG.
  (S)-2-Aminobutanoate <=> 2-Oxobutanoate. (S)-2-Aminobutanoate + 2-Oxoglutarate <=> 2-Oxobutanoate + L-Glutamate (R10991, EC 2.6.1.42). Catalysed by branched-chain amino acid aminotransferase: ilvE.
  (S)-2-Aminobutanoate <=> gamma-L-Glutamyl-L-2-aminobutyrate. ATP + L-Glutamate + (S)-2-Aminobutanoate <=> ADP + Orthophosphate + gamma-L-Glutamyl-L-2-aminobutyrate (R10993, EC 6.3.2.2). Catalysed by glutamate---cysteine ligase: gshA.
  gamma-L-Glutamyl-L-2-aminobutyrate <=> Ophthalmate. ATP + gamma-L-Glutamyl-L-2-aminobutyrate + Glycine <=> ADP + Orthophosphate + Ophthalmate (R10994, EC 6.3.2.3). Catalysed by glutathione synthase: gshB.
  (R)-Lipoate <=> Enzyme N6-(lipoyl)lysine. ATP + (R)-Lipoate + [Lipoyl-carrier protein]-L-lysine <=> Protein N6-(lipoyl)lysine + AMP + Diphosphate (R11143, EC 6.3.1.20). Catalysed by lipoate---protein ligase: lplA.
  H. pylori KDO2-lipid IVA <=> Stearoyl-KDO2-lipid IVA. Octadecanoyl-[acyl-carrier protein] + H. pylori KDO2-lipid IVA <=> Stearoyl-KDO2-lipid IVA + Acyl-carrier protein (R12193, EC 2.3.1.-). Catalysed by Kdo2-lipid IVA lauroyltransferase/acyltransferase: lpxL.
  Acyl-[acyl-carrier protein] <=> Acyl phosphate. Acyl-[acyl-carrier protein] + Orthophosphate <=> Acyl phosphate + Acyl-carrier protein (R12240, EC 2.3.1.274). Catalysed by phosphate acyltransferase: plsX (G163CM_16310).
  (R)-Lipoate <=> Lipoylprotein. ATP + (R)-Lipoate + Glycine cleavage system H <=> Lipoylprotein + AMP + Diphosphate (R12433, EC 6.3.1.20). Catalysed by lipoate---protein ligase: lplA.
  Dihydrolipoate <=> Dihydrolipoyl-AMP. ATP + Dihydrolipoate <=> Dihydrolipoyl-AMP + Diphosphate (R12434). Catalysed by lipoate---protein ligase: lplA.
  Daidzin <=> Daidzein. Daidzin + H2O <=> Daidzein + beta-D-Glucose (R13051, EC 3.2.1.21). Catalysed by beta-glucosidase: G163CM_04820, G163CM_16110.
  D-Cysteate <=> Pyruvate. D-Cysteate + H2O <=> Pyruvate + HSO3- + Ammonia (R13759). Catalysed by L-cysteate sulfo-lyase: cuyA.
  Acyl-[acyl-carrier protein] + Malonyl-[acyl-carrier protein] <=> 3-Oxoacyl-[acyl-carrier protein] + CO2 + Acyl-carrier protein (R02768, EC 2.3.1.179, 2.3.1.41). Catalysed by 3-oxoacyl-[acyl-carrier-protein] synthase I: fabB, G163CM_44750; 3-oxoacyl-[acyl-carrier-protein] synthase II: fabF_1, fabF_2.

Other genes on the map
  cydX (G163CM_21140): Cytochrome bd-I ubiquinol oxidase subunit X [K00424; EC 7.1.1.7]
  atpB (G163CM_35750): F-type H+-transporting ATPase subunit a [K02108]
  atpF (G163CM_35730): F-type H+-transporting ATPase subunit b [K02109]
  atpE (G163CM_35740): F-type H+-transporting ATPase subunit c [K02110]
  atpA (G163CM_35710): ATP synthase subunit alpha [K02111; EC 7.1.2.2, 7.2.2.1]
  atpD (G163CM_35690): ATP synthase subunit beta [K02112; EC 7.1.2.2, 7.2.2.1]
  atpH (G163CM_35720): F-type H+-transporting ATPase subunit delta [K02113]
  atpC (G163CM_35680): F-type H+-transporting ATPase subunit epsilon [K02114]
  atpG (G163CM_35700): F-type H+-transporting ATPase subunit gamma [K02115]
  cyoC (G163CM_24150): cytochrome o ubiquinol oxidase subunit III [K02299]
  cyoD (G163CM_24160): cytochrome o ubiquinol oxidase subunit IV [K02300]
  nagB_2 (G163CM_21660): Glucosamine-6-phosphate deaminase [K02564; EC 3.5.99.6]
  nagB_3 (G163CM_45830): Glucosamine-6-phosphate deaminase [K02564; EC 3.5.99.6]
  rfaB (G163CM_22510): Lipopolysaccharide 1,6-galactosyltransferase [K02840; EC 2.4.1.-]
  rfaC (G163CM_37120): Lipopolysaccharide heptosyltransferase 1 [K02841; EC 2.4.99.23]
  rfaF (G163CM_37130): ADP-heptose--LPS heptosyltransferase 2 [K02843; EC 2.4.99.24]
  rfaG (G163CM_37030): Lipopolysaccharide core biosynthesis protein RfaG [K02844; EC 2.4.1.-]
  rfaL (G163CM_37110): O-antigen ligase [K02847; EC 2.4.99.26]
  rfaP (G163CM_37040): Lipopolysaccharide core heptose(I) kinase RfaP [K02848; EC 2.7.1.235]
  rfaQ (G163CM_37020): Lipopolysaccharide core heptosyltransferase RfaQ [K02849; EC 2.4.99.25]
  rfaY (G163CM_37080): Lipopolysaccharide core heptose(II) kinase RfaY [K02850; EC 2.7.1.-]
  G163CM_37070: hypothetical protein [K03276; EC 2.4.1.-]
  G163CM_37100: hypothetical protein [K03277; EC 2.4.-.-]
  gspA (G163CM_37060): General stress protein A [K03278; EC 2.4.1.44]
  ftsI_1 (G163CM_08470): Peptidoglycan D,D-transpeptidase FtsI [K03587; EC 3.4.16.4]
  ftsI_2 (G163CM_28160): Peptidoglycan D,D-transpeptidase FtsI [K03587; EC 3.4.16.4]
  mtgA (G163CM_41070): Biosynthetic peptidoglycan transglycosylase [K03814; EC 2.4.99.28]
  ndh (G163CM_10170): NADH dehydrogenase [K03885; EC 1.6.5.9]
  G163CM_38320: NADH dehydrogenase-like protein [K03885; EC 1.6.5.9]
  mrcB (G163CM_27490): Penicillin-binding protein 1B [K05365; EC 2.4.99.28, 3.4.16.4]
  mrcA (G163CM_39260): Penicillin-binding protein 1A [K05366; EC 2.4.99.28, 3.4.16.4]
  pbpC (G163CM_01420): Penicillin-binding protein 1C [K05367; EC 2.4.99.28]
  mrdA (G163CM_22050): Peptidoglycan D,D-transpeptidase MrdA [K05515; EC 3.4.16.4]
  dacD (G163CM_06080): D-alanyl-D-alanine carboxypeptidase DacD [K07258; EC 3.4.16.4]
  dacC (G163CM_19590): D-alanyl-D-alanine carboxypeptidase DacC [K07258; EC 3.4.16.4]
  dacA (G163CM_22080): D-alanyl-D-alanine carboxypeptidase DacA [K07258; EC 3.4.16.4]
  dacB (G163CM_41330): D-alanyl-D-alanine carboxypeptidase DacB [K07259; EC 3.4.16.4, 3.4.21.-]
  ubiJ_2 (G163CM_41570): 2-(all-trans-polyprenyl)phenol 6-hydroxylase (prephenate) accessory factor UbiT [K24843]

Modules complete in this genome
  Valine/isoleucine biosynthesis, pyruvate => valine / 2-oxobutanoate => isoleucine (M00019)
  Serine biosynthesis, glycerate-3P => serine (M00020)
  Cysteine biosynthesis, serine => cysteine (M00021)
  Shikimate pathway, phosphoenolpyruvate + erythrose-4P => chorismate (M00022)
  Tryptophan biosynthesis, chorismate => tryptophan (M00023)
  Phenylalanine biosynthesis, chorismate => phenylpyruvate => phenylalanine (M00024)
  Tyrosine biosynthesis, chorismate => HPP => tyrosine (M00025)
  Riboflavin biosynthesis, plants and bacteria, GTP => riboflavin/FMN/FAD (M00125)
  Tetrahydrofolate biosynthesis, GTP => THF (M00126)
  Fumarate reductase, prokaryotes (M00150)
  C10-C20 isoprenoid biosynthesis, bacteria (M00364)
  Histidine biosynthesis, PRPP => histidine (M00026)
  Ornithine biosynthesis, glutamate => ornithine (M00028)
  Thiamine biosynthesis, prokaryotes, AIR (+ DXP/tyrosine) => TMP/TPP (M00127)
  De novo purine biosynthesis, PRPP + glutamine => IMP (M00048)
  Adenine ribonucleotide biosynthesis, IMP => ADP,ATP (M00049)
  Guanine ribonucleotide biosynthesis, IMP => GDP,GTP (M00050)
  De novo pyrimidine biosynthesis, glutamine (+ PRPP) => UMP (M00051)
  Pyrimidine ribonucleotide biosynthesis, UMP => UDP/UTP,CDP/CTP (M00052)
  Deoxyribonucleotide biosynthesis, ADP/GDP/CDP/UDP => dATP/dGTP/dCTP/dUTP (M00053)
  beta-Oxidation, acyl-CoA synthesis (M00086)
  Polyamine biosynthesis, arginine => agmatine => putrescine => spermidine (M00133)
  GABA biosynthesis, prokaryotes, putrescine => GABA (M00136)
  KDO2-lipid A biosynthesis, Raetz pathway, LpxL-LpxM type (M00060)
  Glucuronate degradation, glucuronate => pyruvate + glyceraldehyde-3P (M00061)
  CMP-KDO biosynthesis, ribulose-5P => CMP-KDO (M00063)
  ADP-LDmanHep biosynthesis, sedoheptulose-7P => ADP-LDmanHep (M00064)
  Cytochrome bd ubiquinol oxidase (M00153)
  NADH:quinone oxidoreductase, prokaryotes (M00144)
  Succinate dehydrogenase, prokaryotes (M00149)
  Citrate cycle, first carbon oxidation, oxaloacetate => 2-oxoglutarate (M00010)
  Citrate cycle, second carbon oxidation, 2-oxoglutarate => oxaloacetate (M00011)
  Glyoxylate cycle (M00012)
  Glycolysis, core module involving three-carbon compounds (M00002)
  Gluconeogenesis, oxaloacetate => fructose-6P (M00003)
  Pentose phosphate pathway (Pentose phosphate cycle) (M00004)
  PRPP biosynthesis, ribose-5P => PRPP (M00005)
  Pentose phosphate pathway, oxidative phase, glucose-6P => ribulose-5P (M00006)
  Glycolysis (Embden-Meyerhof pathway), glucose => pyruvate (M00001)
  NAD biosynthesis, aspartate => quinolinate => NAD (M00115)
  Menaquinone biosynthesis, chorismate (+ polyprenyl-PP) => menaquinol (M00116)
  Ubiquinone biosynthesis, prokaryotes, chorismate (+ polyprenyl-PP) => ubiquinol (M00117)
  Glutathione biosynthesis, glutamate => glutathione (M00118)
  Pantothenate biosynthesis, valine/L-aspartate => pantothenate (M00119)
  Pentose phosphate pathway, non-oxidative phase, fructose-6P => ribose-5P (M00007)
  Entner-Doudoroff pathway, glucose-6P => glyceraldehyde-3P + pyruvate (M00008)
  Citrate cycle (TCA cycle, Krebs cycle) (M00009)
  Proline biosynthesis, glutamate => proline (M00015)
  Lysine biosynthesis, succinyl-DAP pathway, aspartate => lysine (M00016)
  Methionine biosynthesis, aspartate => homoserine => methionine (M00017)
  Threonine biosynthesis, aspartate => homoserine => threonine (M00018)
  Coenzyme A biosynthesis, pantothenate => CoA (M00120)
  Heme biosynthesis, plants and bacteria, glutamate => heme (M00121)
  Cobalamin biosynthesis, cobyrinate a,c-diamide => cobalamin (M00122)
  Biotin biosynthesis, pimeloyl-ACP/CoA => biotin (M00123)
  Pyridoxal phosphate biosynthesis, erythrose-4P => pyridoxal-P (M00124)
  C5 isoprenoid biosynthesis, non-mevalonate pathway (M00096)
  Assimilatory sulfate reduction, sulfate => H2S (M00176)
  Homoprotocatechuate degradation, homoprotocatechuate => 2-oxohept-3-enedioate (M00533)
  Trans-cinnamate degradation, trans-cinnamate => acetyl-CoA (M00545)
  UDP-Glc biosynthesis, Glc => UDP-Glc (M00549)
  Ascorbate degradation, ascorbate => D-xylulose-5P (M00550)
  Betaine biosynthesis, choline => betaine (M00555)
  Glycine cleavage system (M00621)
  Galactose degradation, Leloir pathway, galactose => alpha-D-glucose-1P (M00632)
  Und-P-alpha-L-Ara4N biosynthesis, UDP-Glc => UDP-L-Ara4FN => Und-P-alpha-L-Ara4N (M00761)
  Cytochrome o ubiquinol oxidase (M00417)
  Assimilatory nitrate reduction, nitrate => ammonia (M00531)
  UDP-Gal biosynthesis, Gal => UDP-Gal (M00554)
  Dissimilatory nitrate reduction, nitrate => ammonia (M00530)
  Benzoate degradation, benzoate => catechol / methylbenzoate => methylcatechol (M00551)
  Catechol ortho-cleavage, catechol => 3-oxoadipate (M00568)
  Isoleucine biosynthesis, threonine => 2-oxobutanoate => isoleucine (M00570)
  Pimeloyl-ACP biosynthesis, BioC-BioH pathway, malonyl-ACP => pimeloyl-ACP (M00572)
  Galacturonate degradation, bacteria, galacturonate => pyruvate + glyceraldehyde-3P (M00631)
  F-type ATPase, prokaryotes and chloroplasts (M00157)
  Phosphate acetyltransferase-acetate kinase pathway, acetyl-CoA => acetate (M00579)
  Leucine biosynthesis, 2-oxoisovalerate => 2-oxoisocaproate (M00432)
  Fatty acid biosynthesis, initiation (M00082)
  Fatty acid biosynthesis, elongation (M00083)
  CAM (Crassulacean acid metabolism), dark (M00168)
  Pyruvate oxidation, pyruvate => acetyl-CoA (M00307)
  beta-Oxidation (M00087)
  Phosphatidylethanolamine (PE) biosynthesis, PA => PS => PE (M00093)
  Arginine biosynthesis, ornithine => arginine (M00844)
  Siroheme biosynthesis, glutamyl-tRNA => siroheme (M00846)
  Glycogen degradation, glycogen => glucose-6P (M00855)
  Glycogen biosynthesis, glucose-1P => glycogen/starch (M00854)
  Arginine succinyltransferase pathway, arginine => glutamate (M00879)
  Lipoic acid biosynthesis, plants and bacteria, octanoyl-ACP => dihydrolipoyl-E2/H (M00881)
  Molybdenum cofactor biosynthesis, GTP => molybdenum cofactor (M00880)
  Phenylacetate degradation, phenylaxetate => acetyl-CoA/succinyl-CoA (M00878)
  Pyrimidine deoxyribonucleotide biosynthesis, UDP => dTTP (M00938)
  Proline degradation, proline => glutamate (M00970)
  Lysine degradation, bacteria, L-lysine => succinate (M00956)
  UDP-GlcNAc biosynthesis, prokaryotes, Fru-6P => UDP-GlcNAc (M00909)
  Adenine ribonucleotide degradation, AMP => Urate (M00958)
  Thiamine salvage pathway, HMP/HET => TMP (M00899)
  Ubiquinone biosynthesis, O2-independent, prokaryotes, chorismate (+ polyprenyl-PP) => ubiquinol (M00989)
  UDP-MurNAc biosynthesis, Fru-6P => UDP-MurNAc (M00995)
  GDP-L-Fuc biosynthesis, GDP-Man => GDP-L-Fuc (M01016)
  PreQ1 biosynthesis, GTP => 7-Aminomethyl-7-deazaguanine (M00988)
  UDP-ManNAcA biosynthesis, UDP-GlcNAc => UDP-ManNAcA (M01014)
  dTDP-D-Fuc4NAc biosynthesis, Glc-1P => dTDP-D-Fuc4NAc (M01025)
  Methylcitrate cycle (M00982)
  GDP-Man biosynthesis, Fru-6P => GDP-Man (M01000)

Related pathways
  Glycolysis / Gluconeogenesis; Citrate cycle (TCA cycle); Pentose phosphate pathway; Pentose and glucuronate interconversions; Fructose and mannose metabolism; Galactose metabolism; Ascorbate and aldarate metabolism; Fatty acid biosynthesis; Fatty acid degradation; Mycolic acid biosynthesis; Ubiquinone and other terpenoid-quinone biosynthesis; Oxidative phosphorylation; Arginine biosynthesis; Purine metabolism; Pyrimidine metabolism; Alanine, aspartate and glutamate metabolism; Glycine, serine and threonine metabolism; Monobactam biosynthesis; Cysteine and methionine metabolism; Valine, leucine and isoleucine degradation; Valine, leucine and isoleucine biosynthesis; Lysine biosynthesis; Lysine degradation; Arginine and proline metabolism; Carbapenem biosynthesis; Histidine metabolism; Tyrosine metabolism; Phenylalanine metabolism; Chlorocyclohexane and chlorobenzene degradation; Benzoate degradation; Fluorobenzoate degradation; Tryptophan metabolism; Phenylalanine, tyrosine and tryptophan biosynthesis; Novobiocin biosynthesis; Phenazine biosynthesis; beta-Alanine metabolism; Taurine and hypotaurine metabolism; Phosphonate and phosphinate metabolism; Selenocompound metabolism; Cyanoamino acid metabolism; D-Amino acid metabolism; Glutathione metabolism; Starch and sucrose metabolism; Other glycan degradation; Amino sugar and nucleotide sugar metabolism; Streptomycin biosynthesis; Polyketide sugar unit biosynthesis; Acarbose and validamycin biosynthesis; Lipopolysaccharide biosynthesis; O-Antigen nucleotide sugar biosynthesis; O-Antigen repeat unit biosynthesis; Exopolysaccharide biosynthesis; Peptidoglycan biosynthesis; Teichoic acid biosynthesis; Glycerolipid metabolism; Inositol phosphate metabolism; Glycerophospholipid metabolism; Ether lipid metabolism; alpha-Linolenic acid metabolism; Sphingolipid metabolism; Pyruvate metabolism; Dioxin degradation; Xylene degradation; Toluene degradation; Chloroalkane and chloroalkene degradation; Naphthalene degradation; Aminobenzoate degradation; Glyoxylate and dicarboxylate metabolism; Nitrotoluene degradation; Propanoate metabolism; Styrene degradation; Butanoate metabolism; C5-Branched dibasic acid metabolism; One carbon pool by folate; Methane metabolism; Carbon fixation by Calvin cycle; Other carbon fixation pathways; Thiamine metabolism; Riboflavin metabolism; Vitamin B6 metabolism; Nicotinate and nicotinamide metabolism; Pantothenate and CoA biosynthesis; Biotin metabolism; Lipoic acid metabolism; Folate biosynthesis; Atrazine degradation; Porphyrin metabolism; Terpenoid backbone biosynthesis; Pinene, camphor and geraniol degradation; Nitrogen metabolism; Sulfur metabolism; Caprolactam degradation; Degradation of flavonoids; Biosynthesis of various plant secondary metabolites; Biosynthesis of unsaturated fatty acids; Biosynthesis of siderophore group nonribosomal peptides
